A KEGG organism pathway
Organism: Haemophilus influenzae R2866 (nontypeable) (Prokaryotes > Bacteria > other Gammaproteobacteria > Haemophilus)
The steps and any description are KEGG's general ones. This genome's genes are matched to them by orthology.

[Reaction sequence 1]
Step 1: Pantothenate => D-4'-Phosphopantothenate. ATP + Pantothenate <=> ADP + D-4'-Phosphopantothenate (R03018, EC 2.7.1.33). Catalysed by type I pantothenate kinase: coaA (R2866_1856).
Step 2: D-4'-Phosphopantothenate => (R)-4'-Phosphopantothenoyl-L-cysteine. CTP + D-4'-Phosphopantothenate + L-Cysteine <=> CMP + Diphosphate + (R)-4'-Phosphopantothenoyl-L-cysteine (R04231, EC 6.3.2.5). Catalysed by phosphopantothenoylcysteine decarboxylase / phosphopantothenate---cysteine ligase: dfp (R2866_1428).
Step 3: (R)-4'-Phosphopantothenoyl-L-cysteine => Pantetheine 4'-phosphate. (R)-4'-Phosphopantothenoyl-L-cysteine <=> Pantetheine 4'-phosphate + CO2 (R03269, EC 4.1.1.36). Catalysed by phosphopantothenoylcysteine decarboxylase / phosphopantothenate---cysteine ligase: dfp.
Step 4: Pantetheine 4'-phosphate <=> Dephospho-CoA. ATP + Pantetheine 4'-phosphate <=> Diphosphate + Dephospho-CoA (R03035, EC 2.7.7.3). Catalysed by pantetheine-phosphate adenylyltransferase: coaD (R2866_1824).
Step 5: Dephospho-CoA => CoA. ATP + Dephospho-CoA <=> ADP + CoA (R00130, EC 2.7.1.24). Catalysed by dephospho-CoA kinase: coaE (R2866_1492).

[Further reactions]
* L-Valine <=> 3-Methyl-2-oxobutanoic acid. L-Valine + 2-Oxoglutarate <=> 3-Methyl-2-oxobutanoic acid + L-Glutamate (R01214, EC 2.6.1.42). Catalysed by branched-chain amino acid aminotransferase: ilvE (R2866_1210).
* Pantetheine 4'-phosphate <=> Dephospho-CoA. Dephospho-CoA + H2O <=> Pantetheine 4'-phosphate + AMP (R03036, EC 3.6.1.9). Catalysed by nucleoside triphosphate diphosphatase: mazG (R2866_0113).
* CoA + Apo-[acyl-carrier protein] => Acyl-carrier protein + Adenosine 3',5'-bisphosphate. CoA + Apo-[acyl-carrier protein] <=> Adenosine 3',5'-bisphosphate + Acyl-carrier protein (R01625, EC 2.7.8.-). Catalysed by 4'-phosphopantetheinyl transferase: R2866_0435.
* Pyruvate => (S)-2-Acetolactate. (S)-2-Acetolactate + CO2 <=> 2 Pyruvate (R00226, EC 2.2.1.6). Catalysed by acetolactate synthase I/II/III large subunit: ilvI (R2866_1118); acetolactate synthase I/III small subunit: ilvH (R2866_1117).
* (S)-2-Acetolactate => (R)-2,3-Dihydroxy-3-methylbutanoate. (R)-2,3-Dihydroxy-3-methylbutanoate + NADP+ <=> (S)-2-Acetolactate + NADPH + H+ (R04439, EC 1.1.1.86). Catalysed by ketol-acid reductoisomerase: ilvC (R2866_1792).
* (R)-2,3-Dihydroxy-3-methylbutanoate => 3-Methyl-2-oxobutanoic acid. (R)-2,3-Dihydroxy-3-methylbutanoate <=> 3-Methyl-2-oxobutanoic acid + H2O (R04441, EC 4.2.1.9). Catalysed by dihydroxy-acid dehydratase: ilvD (R2866_1656).
* Pantetheine => Pantetheine 4'-phosphate. ATP + Pantetheine <=> ADP + Pantetheine 4'-phosphate (R02971, EC 2.7.1.33). Catalysed by type I pantothenate kinase: coaA.
* N-((R)-Pantothenoyl)-L-cysteine => (R)-4'-Phosphopantothenoyl-L-cysteine. ATP + N-((R)-Pantothenoyl)-L-cysteine <=> ADP + (R)-4'-Phosphopantothenoyl-L-cysteine (R04391, EC 2.7.1.33). Catalysed by type I pantothenate kinase: coaA.

The pathway described above: Pantothenate and CoA biosynthesis - Haemophilus influenzae R2866 (nontypeable)
KEGG pathway hiz00770
Class: Metabolism > Metabolism of cofactors and vitamins

[Modules complete in this genome]
* Valine/isoleucine biosynthesis, pyruvate => valine / 2-oxobutanoate => isoleucine (M00019)
* Coenzyme A biosynthesis, pantothenate => CoA (M00120)
